panAcidaminococcus (opencobra/cobratoolbox): Cholesterol metabolism
Organism: an organism or community that the file does not name
4 reactions and 3 genes.

- Dimethylallyl diphosphate + Isopentenyl diphosphate => Geranyl diphosphate + Diphosphate in the cytosol. Dimethylallyltranstransferase (EC 2.5.1.1), encoded by unknown genes and g.2555.peg.1018 and unknown gene.
- Geranyl diphosphate + Isopentenyl diphosphate => Farnesyl diphosphate + Diphosphate in the cytosol. Geranyltranstransferase (EC 2.5.1.10), encoded by unknown genes and g.2555.peg.1018) or g.2555.peg.1018.
- Farnesyl diphosphate + Isopentenyl diphosphate => 2-trans,6-trans,10-trans-geranylgeranyl diphosphate(3-) + Diphosphate in the cytosol. Farnesyltranstransferase (EC 2.5.1.29), encoded by g.2555.peg.573.
- Farnesyl diphosphate + Isopentenyl diphosphate => Diphosphate + trans,trans,cis-Geranylgeranyl diphosphate in the cytosol. Farnesyltranstransferase (Trans, Trans, Cis-Geranylgeranyl Diphosphate-Generating) (EC 2.5.1.-), encoded by g.2555.peg.581.

Genes: g.2555.peg.1018, g.2555.peg.573, g.2555.peg.581